Aminobenzoate degradation in Alicycliphilus denitrificans (strain DSM 14773 / CIP 107495 / K601)
Subsystem of Path2Models BMID000000141259, a genome-scale metabolic model of Alicycliphilus denitrificans (strain DSM 14773 / CIP 107495 / K601). It holds 13 reactions and 45 genes.
The model assigns no subsystems; reactions are grouped by the KEGG pathway of their KEGG reaction, so a group may be only a fragment of its pathway. Arrows are two-way because the pipeline did not curate directions.

reaction | equation | compartment | EC | gene rule | PMID
MNXR1863_i: (S)-3-Hydroxybutanoyl-CoA hydro-lyase | H2O + crotonoyl-CoA(4-) <-> (S)-3-hydroxybutanoyl-CoA(4-) | intracellular | 4.2.1.-, 4.2.1.116, 4.2.1.17, 4.2.1.55 | Alide2_0032 or Alide2_1536 or Alide2_1673 or Alide2_2515 or MetaCyc_GHU6_11_MONOMER or MetaCyc_GHU6_32_MONOMER or MetaCyc_GHU6_85_MONOMER or MetaCyc_GHU6_155_MONOMER or MetaCyc_GHU6_180_MONOMER or MetaCyc_GHU6_645_MONOMER or MetaCyc_GHU6_1124_MONOMER or MetaCyc_GHU6_1162_MONOMER or MetaCyc_GHU6_1169_MONOMER or MetaCyc_GHU6_1174_MONOMER or MetaCyc_GHU6_1491_MONOMER or MetaCyc_GHU6_1516_MONOMER or MetaCyc_GHU6_1556_MONOMER or MetaCyc_GHU6_1647_MONOMER or MetaCyc_GHU6_1654_MONOMER or MetaCyc_GHU6_1695_MONOMER or MetaCyc_GHU6_1865_MONOMER or MetaCyc_GHU6_1877_MONOMER or MetaCyc_GHU6_1890_MONOMER or MetaCyc_GHU6_1891_MONOMER or MetaCyc_GHU6_2546_MONOMER or MetaCyc_GHU6_2587_MONOMER or MetaCyc_GHU6_3148_MONOMER or MetaCyc_GHU6_3675_MONOMER or MetaCyc_GHU6_3965_MONOMER or MetaCyc_GHU6_4164_MONOMER or MetaCyc_GHU6_4197_MONOMER or MetaCyc_GHU6_4317_MONOMER or MetaCyc_GHU6_4564_MONOMER | -
MNXR22516_i: 2-pyrone-4,6-dicarboxylate lactonohydrolase | H(+) + (1E)-4-oxobut-1-ene-1,2,4-tricarboxylate <-> 2-oxo-2H-pyran-4,6-dicarboxylate + H2O | intracellular | 3.1.1.57 | Alide2_4515 | -
MNXR6332_i: 4-Nitrophenyl phosphate phosphohydrolase | H2O + 4-nitrophenyl phosphate <-> H(+) + 4-nitrophenolate + phosphate | intracellular | 3.1.3.1, 3.1.3.2, 3.1.3.41 | Alide2_1399 | -
MNXR17476_i: R07697 | boric acid + phenol <-> phenylboronic acid + dioxygen | intracellular | 1.14.-.- | Alide2_1311 | -
MNXR15996_i: R05265 | 3 H(+) + 2-hydroxy-4-nitrophenolate + dioxygen <-> nitrite + H2O + benzene-1,2,4-triol | intracellular | 1.14.-.- | Alide2_1311 | -
MNXR17485_i: nitrobenzene 1,2-dioxygenase | H(+) + dioxygen + nitrobenzene <-> nitrite + catechol | intracellular | 1.14.-.- | Alide2_1311 | -
MNXR6101_i: Anthranilate,NADH:oxygen oxidoreductase (1,2-hydroxylating, deaminating, decarboxylating) | 3 H(+) + NADH(2-) + anthranilate + dioxygen <-> CO(2) + NH4(+) + catechol + NAD(+) | intracellular | 1.14.12.1 | Alide2_3869 | -
MNXR5836_i: Anthranilate,NADPH:oxygen oxidoreductase (1,2-hydroxylating, deaminating, decarboxylating) | 3 H(+) + anthranilate + dioxygen + NADPH <-> CO(2) + NH4(+) + catechol + NADP(+) | intracellular | 1.14.12.1 | Alide2_3869 | -
MNXR17479_i: aniline dioxygenase | dioxygen + aniline <-> NH4(+) + catechol | intracellular | 1.14.-.- | Alide2_1311 | -
MNXR7488_i: phenol,NADPH:oxogen oxidoreductase (2-hydroxylating) | H(+) + phenol + dioxygen + NADPH <-> catechol + H2O + NADP(+) | intracellular | 1.14.13.7 | MetaCyc_GHU6_270_MONOMER or MetaCyc_GHU6_274_MONOMER or MetaCyc_GHU6_271_MONOMER or MetaCyc_GHU6_273_MONOMER or MetaCyc_GHU6_275_MONOMER | -
MNXR9872_i: Nitrile aminohydrolase | 2 H2O + benzonitrile <-> NH4(+) + benzoate | intracellular | 3.5.5.1, 3.5.5.5, 3.5.5.7 | Alide2_4581 | -
MNXR59251_i: Benzoyl phosphate phosphohydrolase | H2O + Benzoyl phosphate <-> 2 H(+) + benzoate + phosphate | intracellular | 3.6.1.7 | Alide2_0018 | -
MNXR9831_i: Acylamide aminohydrolase | H2O + benzamide <-> NH4(+) + benzoate | intracellular | 3.5.1.13, 3.5.1.4, 3.5.5.1 | Alide2_1208 | -